Aminobenzoate degradation in Intestinimonas butyriciproducens (metagenomic species pangenome msp_0364)
Subsystem of Gut microbiome atlas model msp_0364, a genome-scale metabolic model of Intestinimonas butyriciproducens (metagenomic species pangenome msp_0364). It holds 5 reactions.
The model file names no subsystems; reactions are grouped by the subsystem or pathway that their identifiers have in BiGG, VMH, KEGG or MetaCyc, so a group may be only a fragment of its pathway.

1. 4-Nitrophenyl phosphate phosphohydrolase (rxn02166), EC 3.1.3.1, 3.1.3.2, 3.1.3.41
   H2O + 4-Nitrophenyl phosphate -> Phosphate + H+ + PNP  (cytosol)

2. NADPH:p-benzoquinone oxidoreductase (rxn03558), EC 1.6.5.6, 1.6.5.2
   NADPH + H+ + Chinone -> NADP + Quinol  (cytosol)

3. Acylamide aminohydrolase (rxn03869), EC 3.5.1.4
   H2O + Benzamide -> NH3 + Benzoate  (cytosol)

4. Nitrile aminohydrolase (rxn03870), EC 3.5.5.1
   2 H2O + Cyanobenzene <-> NH3 + Benzoate  (cytosol)

5. 3-hydroxy-5-oxohexanoyl-CoA:acetate CoA-transferase (rxn07623), EC 2.8.3.8
   Acetyl-CoA + 3-Hydroxy-5-oxohexanoate <-> Acetate + 3-Hydroxy-5-oxohexanoyl-CoA  (cytosol)